gluconeogenesis I in an organism or community that the file does not name
Subsystem of Model Exported from COBRA Toolbox (duartetorreserick/Genome-scale_metabolic_reconstruction), a genome-scale metabolic model of an organism or community that the file does not name. It holds 3 reactions and 9 genes.
The model file names no subsystems; reactions are grouped by the subsystem or pathway that their identifiers have in BiGG, VMH, KEGG or MetaCyc, so a group may be only a fragment of its pathway.

1. (S)-Malate:NADP+ oxidoreductase(oxaloacetate-decarboxylating) (MALIC-NADP-RXN), EC 1.1.1.40
   NADP+ + (S)-malate → pyruvate + NADPH + CO2  (cytosol)
   Genes: G_PHVUL.002G309600 [PHVUL.002G309600] or G_PHVUL.007G140600 [PHVUL.007G140600] or G_PHVUL.004G170800 [PHVUL.004G170800] or G_PHVUL.005G166400 [PHVUL.005G166400] or G_PHVUL.009G111500 [PHVUL.009G111500] or G_PHVUL.010G145500 [PHVUL.010G145500]

2. ATP:pyruvate,water phosphotransferase (PEPSYNTH-RXN), EC 2.7.9.2
   H2O + ATP + pyruvate ⇌ 2 H+ + phosphate + AMP + phosphoenolpyruvate  (cytosol)

3. ATP:oxaloacetate carboxy-lyase (transphosphorylating) (PEPCARBOXYKIN-RXN), EC 4.1.1.49
   ATP + oxaloacetate → ADP + CO2 + phosphoenolpyruvate  (cytosol)
   Genes: G_PHVUL.003G285900 [PHVUL.003G285900] or G_PHVUL.L001678 [PHVUL.L001678] or G_PHVUL.002G139200 [PHVUL.002G139200]

Genes: G_PHVUL.002G309600, G_PHVUL.007G140600, G_PHVUL.004G170800, G_PHVUL.005G166400, G_PHVUL.009G111500, G_PHVUL.010G145500, G_PHVUL.003G285900, G_PHVUL.L001678, G_PHVUL.002G139200